Fructose and mannose metabolism in Homo sapiens
Subsystem of blankName (saracardoso/Metabolic_Models), a genome-scale metabolic model of Homo sapiens. It holds 17 reactions and 27 genes.

1. MAR00454, EC 2.7.1.28
   ATP + glyceraldehyde => ADP + GAP + H+  (cytosol)
   Evidence: PMID 12125098
   KEGG R01059; MetaNetX MNXR104940 Closed in the default model.

2. MAR04315, EC 1.1.1.14
   D-glucitol + NAD+ => fructose + H+ + NADH  (cytosol)
   Genes: SORD
   KEGG R00875; MetaNetX MNXR104283 Closed in the default model.

3. MAR04319, EC 2.7.1.1
   ATP + fructose => ADP + fructose-6-phosphate + H+  (cytosol)
   Genes: HKDC1 or HK1 or HK2 or HK3
   Evidence: PMID 16906315, 7061426, 7150652, 8717435
   KEGG R00760; MetaNetX MNXR100614

4. MAR04297, EC 2.7.1.105
   ATP + fructose-6-phosphate => ADP + fructose-2,6-bisphosphate + H+  (cytosol)
   Genes: PFKFB4 or PFKFB2 or PFKFB1 or PFKFB3
   Evidence: PMID 7506254, 7688733
   KEGG R00757; MetaNetX MNXR102508 Closed in the default model.

5. MAR04706, EC 3.1.3.46, 3.1.3.11
   fructose-2,6-bisphosphate + H2O => fructose-6-phosphate + Pi  (cytosol)
   Genes: TIGAR or DLX4 or PFKFB4 or PFKFB2 or PFKFB1 or PFKFB3
   Evidence: PMID 11245921, 12379646, 15170386, 15581487, 16316985, 2837207
   KEGG R00763; MetaNetX MNXR106671, MNXR99466 Closed in the default model.

6. MAR04383, EC 5.3.1.8
   fructose-6-phosphate <=> mannose-6-phosphate  (cytosol)
   Genes: MPI
   Evidence: PMID 10571009, 12231825, 15033941, 2085314, 7702210, 8381960
   KEGG R00772; MetaNetX MNXR101382, MNXR106679

7. MAR04385, EC 5.4.2.8
   mannose-6-phosphate => mannose-1-phosphate  (cytosol)
   Genes: POLR3H or PMM1 or PMM2
   Evidence: PMID 10593562, 12889654, 15361947
   KEGG R01818; MetaNetX MNXR101729

8. MAR04386, EC 2.7.7.22, 2.7.7.13
   GDP + H+ + mannose-1-phosphate => GDP-mannose + Pi  (cytosol)
   Genes: GMPPA or RNF123 or GMPPB or AMIGO3
   Evidence: PMID 13876695
   KEGG R00883; MetaNetX MNXR101376

9. MAR04399, EC 4.2.1.47
   GDP-mannose => GDP-4-dehydro-6-deoxy-D-mannose + H2O  (cytosol)
   Genes: GMDS
   Evidence: PMID 9893952
   KEGG R00888; MetaNetX MNXR100377

10. MAR04400, EC 1.1.1.271
   GDP-4-dehydro-6-deoxy-D-mannose + H+ + NADH => GDP-L-fucose + NAD+  (cytosol)
   Genes: GFUS
   Evidence: PMID 10410995, 2428310, 9603974
   KEGG R05692; MetaNetX MNXR100108, MNXR105384

11. MAR04401, EC 2.7.7.30
   GDP-L-fucose + PPi <=> GTP + H+ + L-fucose-1-phosphate  (cytosol)
   Genes: TNNI3K or FPGT or FPGT-TNNI3K
   Evidence: PMID 5646162, 6251080
   KEGG R01951; MetaNetX MNXR99061

12. MAR04402, EC 2.7.1.52
   6-deoxy-L-galactose + ATP <=> ADP + H+ + L-fucose-1-phosphate  (cytosol)
   Genes: FCSK
   Evidence: PMID 12056818, 12413479
   KEGG R03161; MetaNetX MNXR107992, MNXR99595

13. MAR08768, EC 1.1.1.271
   GDP-4-dehydro-6-deoxy-D-mannose + H+ + NADPH => GDP-L-fucose + NADP+  (cytosol)
   Genes: GFUS
   KEGG R05692; MetaNetX MNXR100108

14. MAR04387, EC 2.7.7.13
   GTP + H+ + mannose-1-phosphate => GDP-mannose + PPi  (cytosol)
   Genes: GMPPA or GMPPB or AMIGO3
   Evidence: PMID 10025667, 8549746, 9451026
   KEGG R00885; MetaNetX MNXR101375 Closed in the default model.

15. MAR04316, EC 1.1.1.21
   D-glucitol + NADP+ <=> glucose + H+ + NADPH  (cytosol)
   Genes: AKR1B1 or AKR1B10
   KEGG R01787; MetaNetX MNXR104287

16. MAR04490, EC 2.7.1.1
   ATP + mannose => ADP + H+ + mannose-6-phosphate  (cytosol)
   Genes: HKDC1 or HK1 or HK2 or HK3
   Evidence: PMID 16906315, 7061426, 7150652, 8717435
   KEGG R01326; MetaNetX MNXR95795 Closed in the default model.

17. Aldehyde Reductase, EC 1.1.1.21
   D-glucitol + NAD+ => glucose + H+ + NADH  (cytosol)
   Evidence: PMID 9537432
   MetaNetX MNXR103511 Closed in the default model.

Genes: PFKFB4, PFKFB2, PFKFB1, PFKFB3, SORD, AKR1B1, AKR1B10, HKDC1, HK1, HK2, HK3, MPI, POLR3H, PMM1, PMM2, GMPPA, RNF123, GMPPB, AMIGO3, GMDS, GFUS, TNNI3K, FPGT, FPGT-TNNI3K, FCSK, TIGAR, DLX4